A KEGG organism pathway
Organism: Listeria ivanovii subsp. ivanovii WSLC 3010 (Prokaryotes > Bacteria > Bacilli > Listeria)
The steps and any description are KEGG's general ones. This genome's genes are matched to them by orthology.

## Genes
JL52_07775: preprotein translocase subunit SecD [K12257]
JL52_01455: preprotein translocase subunit SecE [K03073]
JL52_12440: preprotein translocase subunit SecG [K03075]
JL52_13320: preprotein translocase subunit SecY [K03076]
JL52_07785: preprotein translocase subunit YajC [K03210]
JL52_00235: OxaA-like protein precursor [K03217]
JL52_07005: OxaA-like protein precursor [K03217]
JL52_02840: preprotein translocase subunit SecA [K03070; EC 7.4.2.8]
JL52_12765: preprotein translocase subunit SecA [K03070; EC 7.4.2.8]
JL52_09405: cell division protein FtsY [K03110]
JL52_09395: signal recognition particle [K03106; EC 3.6.5.4]

This pathway is Bacterial secretion system - Listeria ivanovii subsp. ivanovii WSLC 3010.
KEGG pathway lii03070
Class: Environmental Information Processing > Membrane transport

Gram-negative bacteria secrete a wide range of proteins whose functions include biogenesis of organelles, such as pilli and flagella, nutrient acquisition, virulence, and efflux of drugs and other toxins. Six distinct secretion systems have been shown to mediate protein export through the inner and outer membranes of Gram-negative bacteria. These pathways are highly conserved throughout the Gram-negative bacterial species. In Gram-positive bacteria, secreted proteins are commonly translocated across the single membrane by the Sec pathway or the two-arginine (Tat) pathway.
